2775506928_genes (wtscott31/megasphaera-mjr8396c-gem): UDP-N-acetyl-D-glucosamine biosynthesis I
Organism: Megasphaera sp. MJR8396C
9 reactions and 4 genes.

reaction | equation | compartment | EC | gene rule | PMID
rxn00558_c0: D-glucose-6-phosphate aldose-ketose-isomerase | D-glucose-6-phosphate <-> D-fructose-6-phosphate | cytosol | 5.3.1.9 | 2776382056 | -
rxn00555_c0: L-glutamine:D-fructose-6-phosphate isomerase (deaminating) | L-Glutamine + D-fructose-6-phosphate <-> L-Glutamate + D-Glucosamine phosphate | cytosol | 2.6.1.16 | 2776381368 | -
rxn15064_c0: L-glutamine:D-fructose-6-phosphate isomerase (deaminating) | L-Glutamine + 6-O-phosphonato-beta-D-fructofuranose <-> L-Glutamate + D-Glucosamine phosphate | cytosol | 2.6.1.16 | 2776381368 | -
rxn01485_c0: D-Glucosamine 1-phosphate 1,6-phosphomutase | D-Glucosamine1-phosphate <-> D-Glucosamine phosphate | cytosol | 5.4.2.10 | 2776381366 | -
rxn02380_c0: beta-D-Glucose 6-phosphate ketol-isomerase | beta-D-Glucose 6-phosphate <-> D-fructose-6-phosphate | cytosol | 5.3.1.9 | 2776382056 | -
rxn01977_c0: alpha-D-Glucose 6-phosphate ketol-isomerase | D-glucose-6-phosphate <-> beta-D-Glucose 6-phosphate | cytosol | 5.3.1.9 | 2776382056 | -
rxn03638_c0: Acetyl-CoA:D-glucosamine-1-phosphate N-acetyltransferase | Acetyl-CoA + D-Glucosamine1-phosphate -> H+ + CoA + N-Acetyl-D-glucosamine1-phosphate | cytosol | 2.3.1.157 | 2776383383 | -
rxn00293_c0: UTP:N-acetyl-alpha-D-glucosamine-1-phosphate uridylyltransferase | UTP + N-Acetyl-D-glucosamine1-phosphate <-> PPi + UDP-N-acetylglucosamine | cytosol | 2.7.7.23 | 2776383383 | -
rxn15364_c0: alpha-D-Glucose 6-phosphate ketol-isomerase | 6-O-phosphonato-alpha-D-glucopyranose <-> 6-O-phosphonato-beta-D-fructofuranose | cytosol | 5.3.1.9 | 2776382056 | -

Genes: 2776383383, 2776381368, 2776382056, 2776381366